Lysine biosynthesis - Limnohabitans sp. DCL3
KEGG pathway lik00300
Organism: Limnohabitans sp. DCL3 (Prokaryotes > Bacteria > Betaproteobacteria > Limnohabitans)
Projected from a reference pathway through KEGG orthologs, so not all of it need apply to this organism.
Only part of this genome's gene assignments is listed here.
Class: Metabolism > Amino acid metabolism

Reactions
  (2S,4S)-4-Hydroxy-2,3,4,5-tetrahydrodipicolinate => 2,3,4,5-Tetrahydrodipicolinate. 2,3,4,5-Tetrahydrodipicolinate + NAD+ + H2O <=> (2S,4S)-4-Hydroxy-2,3,4,5-tetrahydrodipicolinate + NADH + H+ (R04198, EC 1.17.1.8). Catalysed by 4-hydroxy-tetrahydrodipicolinate reductase: dapB (ACHEXK_00470).
  (2S,4S)-4-Hydroxy-2,3,4,5-tetrahydrodipicolinate => 2,3,4,5-Tetrahydrodipicolinate. 2,3,4,5-Tetrahydrodipicolinate + NADP+ + H2O <=> (2S,4S)-4-Hydroxy-2,3,4,5-tetrahydrodipicolinate + NADPH + H+ (R04199, EC 1.17.1.8). Catalysed by 4-hydroxy-tetrahydrodipicolinate reductase: dapB.
  2,3,4,5-Tetrahydrodipicolinate => N-Succinyl-2-L-amino-6-oxoheptanedioate. Succinyl-CoA + 2,3,4,5-Tetrahydrodipicolinate + H2O <=> CoA + N-Succinyl-2-L-amino-6-oxoheptanedioate (R04365, EC 2.3.1.117). Catalysed by 2,3,4,5-tetrahydropyridine-2,6-dicarboxylate N-succinyltransferase: dapD (ACHEXK_14770).
